One subsystem of R_gnavus (DriesClose/Validation-PaRMMoSaHN), a genome-scale metabolic model of an organism or community that the file does not name: 30 reactions and 6 genes.

1. L-Tryptophan:2-oxoglutarate aminotransferase, EC 2.6.1.1, 2.6.1.57, 2.6.1.27
   2-Oxoglutarate + L-Tryptophan <=> L-Glutamate + Indolepyruvate  (cytosol)
   Genes: BPNJPA_14310

2. L-Phenylalanine:2-oxoglutarate aminotransferase, EC 2.6.1.1, 2.6.1.57, 2.6.1.27
   2-Oxoglutarate + L-Phenylalanine <=> L-Glutamate + Phenylpyruvate  (cytosol)
   Genes: BPNJPA_09290 or BPNJPA_14310

3. 5-Hydroxy-L-tryptophan:2-oxoglutarate aminotransferase, EC 2.6.1.1, 2.6.1.57, 2.6.1.27
   2-Oxoglutarate + 5-Hydroxy-L-tryptophan <=> L-Glutamate + 5-Hydroxyindolepyruvate  (cytosol)
   Genes: BPNJPA_14310

4. Phenyllactate:NAD+ oxidoreductase, EC 1.1.1.110, 1.1.1.222
   NAD + PLCT <=> H+ + NADH + Phenylpyruvate  (cytosol)
   Genes: BPNJPA_10675

5. Phenyllactate:NADP+ oxidoreductase, EC 1.1.1.110, 1.1.1.222
   NADP + PLCT <=> H+ + NADPH + Phenylpyruvate  (cytosol)
   Genes: BPNJPA_10675

6. Indolelactate:NAD+ oxidoreductase, EC 1.1.1.110, 1.1.1.222
   NAD + Indolelactate <=> H+ + NADH + Indolepyruvate  (cytosol)
   Genes: BPNJPA_10675

7. L-phenylalanine carboxy-lyase (phenylethylamine-forming), EC 4.1.1.28, 4.1.1.26, 4.1.1.27
   H+ + L-Phenylalanine => CO2 + Phenethylamine  (cytosol)
   Genes: BPNJPA_01635

8. Phenethylamine:oxygen oxidoreductase (deaminating), EC 1.4.3.4, 1.4.3.9
   H2O + O2 + Phenethylamine => H2O2 + NH3 + alpha-Tolualdehyde  (cytosol)
   Genes: BPNJPA_01110

9. Phenylacetaldehyde:NAD+ oxidoreductase, EC 1.2.1.39
   H2O + NAD + alpha-Tolualdehyde <=> H+ + NADH + PACT  (cytosol)
   Genes: BPNJPA_14555

10. Tryptamine:oxygen oxidoreductase(deaminating)(flavin-containing), EC 1.4.3.4, 1.4.3.9
   H2O + O2 + Tryptamine => H2O2 + NH3 + Indoleacetaldehyde  (cytosol)
   Genes: BPNJPA_01110

11. Tyramine:oxygen oxidoreductase(deaminating)(flavin-containing), EC 1.4.3.4, 1.4.3.9
   H2O + O2 + Tyramine => H2O2 + NH3 + 4-Hydroxyphenylacetaldehyde  (cytosol)
   Genes: BPNJPA_01110

12. Aminoacetone:oxygen oxidoreductase(deaminating)(flavin-containing), EC 1.4.3.4, 1.4.3.9
   H2O + O2 + Aminoacetone => H2O2 + NH3 + 2-Oxopropanal  (cytosol)
   Genes: BPNJPA_01110

13. 4-[(1R)-2-Amino-1-hydroxyethyl]-1,2-benzenediol:oxygen oxidoreductase(deaminating)(flavin-containing), EC 1.4.3.4, 1.4.3.9
   H2O + O2 + Arterenol => H2O2 + NH3 + 3,4-Dihydroxymandelaldehyde  (cytosol)
   Genes: BPNJPA_01110

14. 5-Hydroxytryptamine:oxygen oxidoreductase(deaminating)(flavin-containing), EC 1.4.3.4, 1.4.3.9
   H2O + O2 + Serotonin => H2O2 + NH3 + 5-Hydroxyindoleacetaldehyde  (cytosol)
   Genes: BPNJPA_01110

15. 4-[(1R)-1-Hydroxy-2-(methylamino)ethyl]-1,2-benzenediol:oxygen oxidoreductase(deaminating)(flavin-containing), EC 1.4.3.4, 1.4.3.9
   H2O + O2 + L-Adrenaline => H2O2 + Methanamine + 3,4-Dihydroxymandelaldehyde  (cytosol)
   Genes: BPNJPA_01110

16. 4-hydroxyphenyllactate:NAD+ oxidoreductase, EC 1.1.1.110, 1.1.1.222
   NAD + HPL <=> H+ + NADH + p-hydroxyphenylpyruvate  (cytosol)
   Genes: BPNJPA_10675

17. (R)-3-(4-hydroxyphenyl)lactate:NAD+ 2-oxidoreductase, EC 1.1.1.110, 1.1.1.222
   NAD + (R)-3-(4-Hydroxyphenyl)lactate <=> H+ + NADH + p-hydroxyphenylpyruvate  (cytosol)
   Genes: BPNJPA_10675

18. 4-Hydroxyphenyllactate:NADP+ oxidoreductase, EC 1.1.1.110, 1.1.1.222
   NADP + HPL <=> H+ + NADPH + p-hydroxyphenylpyruvate  (cytosol)
   Genes: BPNJPA_10675

19. (R)-3-(4-hydroxyphenyl)lactate:NADP+ 2-oxidoreductase, EC 1.1.1.110, 1.1.1.222
   NADP + (R)-3-(4-Hydroxyphenyl)lactate <=> H+ + NADPH + p-hydroxyphenylpyruvate  (cytosol)
   Genes: BPNJPA_10675

20. N-Acetylputrescine:oxygen oxidoreductase(deaminating)(flavin-containing), EC 1.4.3.4, 1.4.3.9
   H2O + O2 + N-Acetylputrescine => H2O2 + NH3 + N4-Acetylaminobutanal  (cytosol)
   Genes: BPNJPA_01110

21. 4-(2-Aminoethyl)-1,2-benzenediol:oxygen oxidoreductase(deaminating)(flavin-containing), EC 1.4.3.4, 1.4.3.9
   H2O + O2 + Dopamine => H2O2 + NH3 + Protocatechuatealdehyde  (cytosol)
   Genes: BPNJPA_01110

22. N-Methylhistamine:oxygen oxidoreductase (deaminating) (copper-containing), EC 1.4.3.4, 1.4.3.9
   H2O + O2 + 3-Methylhistamine => H2O2 + NH3 + Methylimidazoleacetaldehyde  (cytosol)
   Genes: BPNJPA_01110

23. 3-Methoxytyramine:oxygen oxidoreductase (deaminating) (copper-containing), EC 1.4.3.4, 1.4.3.9
   H2O + O2 + 3-Methoxytyramine => H2O2 + NH3 + 3-Methoxy-4-hydroxyphenylacetaldehyde  (cytosol)
   Genes: BPNJPA_01110

24. L-Normetanephrine:oxygen oxidoreductase (deaminating) (copper-containing), EC 1.4.3.4, 1.4.3.9
   H2O + O2 + L-Normetanephrine => H2O2 + NH3 + 3-Methoxy-4-hydroxyphenylglycolaldehyde  (cytosol)
   Genes: BPNJPA_01110

25. L-Metanephrine:oxygen oxidoreductase (deaminating) (flavin-containing), EC 1.4.3.4, 1.4.3.9
   H2O + O2 + L-Metanephrine => H2O2 + Methanamine + 3-Methoxy-4-hydroxyphenylglycolaldehyde  (cytosol)
   Genes: BPNJPA_01110

26. 3-Hydroxykynurenamine:oxygen oxidoreductase(deaminating)(flavin-containing), EC 1.4.3.4, 1.4.3.9
   O2 + 3-Hydroxykynurenamine => H2O2 + NH3 + Quinoline-4,8-diol  (cytosol)
   Genes: BPNJPA_01110

27. 5-Hydroxykynurenamine:oxygen oxidoreductase(deaminating)(flavin-containing), EC 1.4.3.4, 1.4.3.9
   O2 + 5-Hydroxykynurenamine => H2O2 + NH3 + Quinoline-4,6-diol  (cytosol)
   Genes: BPNJPA_01110

28. didemethylcitalopram:oxygen oxidoreductase(deaminating)(flavin-containing), EC 1.4.3.4, 1.4.3.9
   H2O + O2 + Didemethylcitalopram => H2O2 + NH3 + Citalopram aldehyde  (cytosol)
   Genes: BPNJPA_01110

29. Citalopram:oxygen oxidoreductase(deaminating)(flavin-containing), EC 1.4.3.4, 1.4.3.9
   H2O + O2 + Citalopram => H2O2 + Citalopram aldehyde + (CH3)2NH  (cytosol)
   Genes: BPNJPA_01110

30. Demethylcitalopram:oxygen oxidoreductase(deaminating)(flavin-containing), EC 1.4.3.4, 1.4.3.9
   H2O + O2 + Demethylcitalopram => H2O2 + Methanamine + Citalopram aldehyde  (cytosol)
   Genes: BPNJPA_01110

Subsystem: L-phenylalanine degradation IV (mammalian, via side chain)